Transport, periplasmatic in Escherichia coli MS 146 1 (part 1 of 6)
Subsystem of AGORA2 Escherichia coli MS 146 1, a genome-scale metabolic model of Escherichia coli MS 146 1, version 2.01. It holds 1155 reactions.

1. 1,5-Diaminopentane diffusion extracellular to periplasm (15DAPtex)
   1,5-Diaminopentane [extracellular space] <=> 1,5-Diaminopentane [periplasm]

2. Lysine/Cadaverine antiporter, periplasmatic (CADVtpp)
   1,5-Diaminopentane [cytosol] + H+ [periplasm] + L-lysine [periplasm] <=> 1,5-Diaminopentane [periplasm] + H+ [cytosol] + L-lysine [cytosol]

3. L-lysine reversible transport via proton symport, periplasmatic (LYSt2rpp)
   H+ [periplasm] + L-lysine [periplasm] <=> H+ [cytosol] + L-lysine [cytosol]

4. L-lysine transport out via proton antiport (cytoplasm to extracellular), periplasmatic (LYSt3pp)
   H+ [periplasm] + L-lysine [cytosol] => H+ [cytosol] + L-lysine [periplasm]

5. L-lysine diffusion extracellular to periplasm (LYS_Ltex)
   L-lysine [extracellular space] <=> L-lysine [periplasm]

6. 1,5-Diaminopentane (cadaverine) export, periplasmatic (15DAPtpp)
   1,5-Diaminopentane [cytosol] => 1,5-Diaminopentane [periplasm]

7. 1-hydroxy S-ibuprofen-glucuronide diffusion extracellular to periplasm (1HIBUPGLU_Stex)
   1-hydroxy S-ibuprofen-glucuronide [extracellular space] <=> 1-hydroxy S-ibuprofen-glucuronide [periplasm]

8. Glucuronate transport in via proton symport (in),1-hydroxy S-ibuprofen-glucuronide, periplasmatic (1HIBUPGLU_St2pp)
   1-hydroxy S-ibuprofen-glucuronide [periplasm] + H+ [periplasm] => 1-hydroxy S-ibuprofen-glucuronide [cytosol] + H+ [cytosol]

9. beta-glucuronidase reaction product export,1-hydroxy S-ibuprofen, periplasmatic (1HIBUP_Stepp)
   1-hydroxy S-ibuprofen [cytosol] => 1-hydroxy S-ibuprofen [periplasm]

10. 1-hydroxy S-ibuprofen diffusion extracellular to periplasm (1HIBUP_Stex)
   1-hydroxy S-ibuprofen [extracellular space] <=> 1-hydroxy S-ibuprofen [periplasm]

11. 1-OH-midazolam-glucuronide diffusion extracellular to periplasm (1HMDGLUCtex)
   1-OH-midazolam-glucuronide [extracellular space] <=> 1-OH-midazolam-glucuronide [periplasm]

12. Glucuronate transport in via proton symport 1-OH-midazolam-glucuronide, periplasmatic (1HMDGLUCt2pp)
   1-OH-midazolam-glucuronide [periplasm] + H+ [periplasm] => 1-OH-midazolam-glucuronide [cytosol] + H+ [cytosol]

13. beta-glucuronidase reaction product export 1-OH-midazolam, periplasmatic (1OHMDZtepp)
   1-OH-midazolam [cytosol] => 1-OH-midazolam [periplasm]

14. 1-OH-midazolam diffusion extracellular to periplasm (1OHMDZtex)
   1-OH-midazolam [extracellular space] <=> 1-OH-midazolam [periplasm]

15. 2-Dehydro-3-deoxy-D-gluconate diffusion extracellular to periplasm (2DDGLCNtex)
   2-Dehydro-3-deoxy-D-gluconate [extracellular space] <=> 2-Dehydro-3-deoxy-D-gluconate [periplasm]

16. 2-dehydro-3-deoxy-D-gluconate transport via proton symport, reversible, periplasmatic (DDGLCNt2rpp)
   2-Dehydro-3-deoxy-D-gluconate [periplasm] + H+ [periplasm] <=> 2-Dehydro-3-deoxy-D-gluconate [cytosol] + H+ [cytosol]

17. 2-Demethylmenaquinone 8 diffusion extracellular to periplasm (2DMMQ8tex)
   2-Demethylmenaquinone 8 [extracellular space] <=> 2-Demethylmenaquinone 8 [periplasm]

18. 2-Demethylmenaquinone 8 uptake via ABC transporter, periplasmatic (2DMMQ8abcpp)
   2-Demethylmenaquinone 8 [periplasm] + ATP [cytosol] + H2O [cytosol] => 2-Demethylmenaquinone 8 [cytosol] + ADP [cytosol] + H+ [cytosol] + phosphate [cytosol]

19. 2-hydroxy-atorvastatin-acyl-glucuronide diffusion extracellular to periplasm (2HATVACIDGLUCtex)
   2-hydroxy-atorvastatin-acyl-glucuronide [extracellular space] <=> 2-hydroxy-atorvastatin-acyl-glucuronide [periplasm]

20. Glucuronate transport in via proton symport 2-hydroxy-atorvastatin-acyl-glucuronide, periplasmatic (2HATVACIDGLUCt2pp)
   2-hydroxy-atorvastatin-acyl-glucuronide [periplasm] + H+ [periplasm] => 2-hydroxy-atorvastatin-acyl-glucuronide [cytosol] + H+ [cytosol]

21. beta-glucuronidase reaction product export 2-hydroxy-atorvastatin-acid / ortho-hydroxy-atorvastatin acid, periplasmatic (2HATVACIDtepp)
   2-hydroxy-atorvastatin-acid / ortho-hydroxy-atorvastatin acid [cytosol] => 2-hydroxy-atorvastatin-acid / ortho-hydroxy-atorvastatin acid [periplasm]

22. 2-hydroxy-atorvastatin-acid / ortho-hydroxy-atorvastatin acid diffusion extracellular to periplasm (2HATVACIDtex)
   2-hydroxy-atorvastatin-acid / ortho-hydroxy-atorvastatin acid [extracellular space] <=> 2-hydroxy-atorvastatin-acid / ortho-hydroxy-atorvastatin acid [periplasm]

23. 2-hydroxy-atorvastatin-lactone-glucuronide diffusion extracellular to periplasm (2HATVLACGLUCtex)
   2-hydroxy-atorvastatin-lactone-glucuronide [extracellular space] <=> 2-hydroxy-atorvastatin-lactone-glucuronide [periplasm]

24. Glucuronate transport in via proton symport 2-hydroxy-atorvastatin-lactone-glucuronide, periplasmatic (2HATVLACGLUCt2pp)
   2-hydroxy-atorvastatin-lactone-glucuronide [periplasm] + H+ [periplasm] => 2-hydroxy-atorvastatin-lactone-glucuronide [cytosol] + H+ [cytosol]

25. beta-glucuronidase reaction product export 2-hydroxy-atorvastatin-lactone / ortho-hydroxy-atorvastatin lactone, periplasmatic (2HATVLACtepp)
   2-hydroxy-atorvastatin-lactone / ortho-hydroxy-atorvastatin lactone [cytosol] => 2-hydroxy-atorvastatin-lactone / ortho-hydroxy-atorvastatin lactone [periplasm]

26. 2-hydroxy-atorvastatin-lactone / ortho-hydroxy-atorvastatin lactone diffusion extracellular to periplasm (2HATVLACtex)
   2-hydroxy-atorvastatin-lactone / ortho-hydroxy-atorvastatin lactone [extracellular space] <=> 2-hydroxy-atorvastatin-lactone / ortho-hydroxy-atorvastatin lactone [periplasm]

27. 2-hydroxy S-ibuprofen-glucuronide diffusion extracellular to periplasm (2HIBUPGLU_Stex)
   2-hydroxy S-ibuprofen-glucuronide [extracellular space] <=> 2-hydroxy S-ibuprofen-glucuronide [periplasm]

28. Glucuronate transport in via proton symport (in),2-hydroxy S-ibuprofen-glucuronide, periplasmatic (2HIBUPGLU_St2pp)
   2-hydroxy S-ibuprofen-glucuronide [periplasm] + H+ [periplasm] => 2-hydroxy S-ibuprofen-glucuronide [cytosol] + H+ [cytosol]

29. beta-glucuronidase reaction product export,2-hydroxy-S-ibuprofen, periplasmatic (2HIBUP_Stepp)
   2-hydroxy-S-ibuprofen [cytosol] => 2-hydroxy-S-ibuprofen [periplasm]

30. 2-hydroxy-S-ibuprofen diffusion extracellular to periplasm (2HIBUP_Stex)
   2-hydroxy-S-ibuprofen [extracellular space] <=> 2-hydroxy-S-ibuprofen [periplasm]

31. 2-Hydroxyphenylacetate diffusion extracellular to periplasm (2HYOXPLACtex)
   2-Hydroxyphenylacetate [extracellular space] <=> 2-Hydroxyphenylacetate [periplasm]

32. 2-Hydroxyphenylacetate transport in via proton symport reversible, periplasmatic (2HYOXPLACt2rpp)
   2-Hydroxyphenylacetate [periplasm] + H+ [periplasm] <=> 2-Hydroxyphenylacetate [cytosol] + H+ [cytosol]

33. 2-Oxobutanoate diffusion extracellular to periplasm (2OBUTtex)
   2-Oxobutanoate [extracellular space] <=> 2-Oxobutanoate [periplasm]

34. 2-Oxobutanoate transport via proton symport, reversible, periplasmatic (2OBUTt2rpp)
   2-Oxobutanoate [periplasm] + H+ [periplasm] <=> 2-Oxobutanoate [cytosol] + H+ [cytosol]

35. 2-Hydroxy Carbamazepine Glucuronide diffusion extracellular to periplasm (2OH_CBZ_GLCtex)
   2-Hydroxy Carbamazepine Glucuronide [extracellular space] <=> 2-Hydroxy Carbamazepine Glucuronide [periplasm]

36. Glucuronate transport in via proton symport 2-Hydroxy Carbamazepine Glucuronide, periplasmatic (2OH_CBZ_GLCt2pp)
   2-Hydroxy Carbamazepine Glucuronide [periplasm] + H+ [periplasm] => 2-Hydroxy Carbamazepine Glucuronide [cytosol] + H+ [cytosol]

37. beta-glucuronidase reaction product export 2-Hydroxycarbamazepine, periplasmatic (2OH_CBZtepp)
   2-Hydroxycarbamazepine [cytosol] => 2-Hydroxycarbamazepine [periplasm]

38. 2-Hydroxycarbamazepine diffusion extracellular to periplasm (2OH_CBZtex)
   2-Hydroxycarbamazepine [extracellular space] <=> 2-Hydroxycarbamazepine [periplasm]

39. 2-Hydroxymetronidazole Glucuronide diffusion extracellular to periplasm (2OH_MTZ_GLCtex)
   2-Hydroxymetronidazole Glucuronide [extracellular space] <=> 2-Hydroxymetronidazole Glucuronide [periplasm]

40. Glucuronate transport in via proton symport 2-Hydroxymetronidazole Glucuronide, periplasmatic (2OH_MTZ_GLCt2pp)
   2-Hydroxymetronidazole Glucuronide [periplasm] + H+ [periplasm] => 2-Hydroxymetronidazole Glucuronide [cytosol] + H+ [cytosol]

41. beta-glucuronidase reaction product export 2-Hydroxymetronidazole, periplasmatic (2OH_MTZtepp)
   2-Hydroxymetronidazole [cytosol] => 2-Hydroxymetronidazole [periplasm]

42. 2-Hydroxymetronidazole diffusion extracellular to periplasm (2OH_MTZtex)
   2-Hydroxymetronidazole [extracellular space] <=> 2-Hydroxymetronidazole [periplasm]

43. L-dopa diffusion extracellular to periplasm (34DHPHEtex)
   L-dopa [extracellular space] <=> L-dopa [periplasm]

44. L-Dopa/Dopamine antiport, periplasmatic (DOPA34DHPHEtpp)
   L-dopa [periplasm] + Dopamine [cytosol] <=> L-dopa [cytosol] + Dopamine [periplasm]

45. Dopamine diffusion extracellular to periplasm (DOPAtex)
   Dopamine [extracellular space] <=> Dopamine [periplasm]

46. 3-hydroxy S-ibuprofen-glucuronide diffusion extracellular to periplasm (3HIBUPGLU_Stex)
   3-hydroxy S-ibuprofen-glucuronide [extracellular space] <=> 3-hydroxy S-ibuprofen-glucuronide [periplasm]

47. Glucuronate transport in via proton symport (in),3-hydroxy S-ibuprofen-glucuronide, periplasmatic (3HIBUPGLU_St2pp)
   3-hydroxy S-ibuprofen-glucuronide [periplasm] + H+ [periplasm] => 3-hydroxy S-ibuprofen-glucuronide [cytosol] + H+ [cytosol]

48. beta-glucuronidase reaction product export,3-hydroxy S-ibuprofen, periplasmatic (3HIBUP_Stepp)
   3-hydroxy S-ibuprofen [cytosol] => 3-hydroxy S-ibuprofen [periplasm]

49. 3-hydroxy S-ibuprofen diffusion extracellular to periplasm (3HIBUP_Stex)
   3-hydroxy S-ibuprofen [extracellular space] <=> 3-hydroxy S-ibuprofen [periplasm]

50. beta-glucuronidase reaction product export 3-methoxy-acetaminophen, periplasmatic (3MEACMPtepp)
   3-methoxy-acetaminophen [cytosol] => 3-methoxy-acetaminophen [periplasm]

51. 3-methoxy-acetaminophen diffusion extracellular to periplasm (3MEACMPtex)
   3-methoxy-acetaminophen [extracellular space] <=> 3-methoxy-acetaminophen [periplasm]

52. 3-Hydroxy Carbamazepine Glucuronide diffusion extracellular to periplasm (3OH_CBZ_GLCtex)
   3-Hydroxy Carbamazepine Glucuronide [extracellular space] <=> 3-Hydroxy Carbamazepine Glucuronide [periplasm]

53. Glucuronate transport in via proton symport 3-Hydroxy Carbamazepine Glucuronide, periplasmatic (3OH_CBZ_GLCt2pp)
   3-Hydroxy Carbamazepine Glucuronide [periplasm] + H+ [periplasm] => 3-Hydroxy Carbamazepine Glucuronide [cytosol] + H+ [cytosol]

54. beta-glucuronidase reaction product export 3-Hydroxycarbamazepine, periplasmatic (3OH_CBZtepp)
   3-Hydroxycarbamazepine [cytosol] => 3-Hydroxycarbamazepine [periplasm]

55. 3-Hydroxycarbamazepine diffusion extracellular to periplasm (3OH_CBZtex)
   3-Hydroxycarbamazepine [extracellular space] <=> 3-Hydroxycarbamazepine [periplasm]

56. 3-Hydroxydesloratadine Glucuronide diffusion extracellular to periplasm (3OH_DLOR_GLCtex)
   3-Hydroxydesloratadine Glucuronide [extracellular space] <=> 3-Hydroxydesloratadine Glucuronide [periplasm]

57. Glucuronate transport in via proton symport 3-Hydroxydesloratadine Glucuronide, periplasmatic (3OH_DLOR_GLCt2pp)
   3-Hydroxydesloratadine Glucuronide [periplasm] + H+ [periplasm] => 3-Hydroxydesloratadine Glucuronide [cytosol] + H+ [cytosol]

58. beta-glucuronidase reaction product export 3-Hydroxydesloratadine, periplasmatic (3OH_DLORtepp)
   3-Hydroxydesloratadine [cytosol] => 3-Hydroxydesloratadine [periplasm]

59. 3-Hydroxydesloratadine diffusion extracellular to periplasm (3OH_DLORtex)
   3-Hydroxydesloratadine [extracellular space] <=> 3-Hydroxydesloratadine [periplasm]

60. 3-Hydroxy N-Desethylamiodarone Glucuronide (3-Hydroxy_MDEA_Glc) (M15) diffusion extracellular to periplasm (3OH_MDEA_GLCtex)
   3-Hydroxy N-Desethylamiodarone Glucuronide (3-Hydroxy_MDEA_Glc) (M15) [extracellular space] <=> 3-Hydroxy N-Desethylamiodarone Glucuronide (3-Hydroxy_MDEA_Glc) (M15) [periplasm]

61. Glucuronate transport in via proton symport 3-Hydroxy N-Desethylamiodarone Glucuronide (3-Hydroxy_MDEA_Glc) (M15), periplasmatic (3OH_MDEA_GLCt2pp)
   3-Hydroxy N-Desethylamiodarone Glucuronide (3-Hydroxy_MDEA_Glc) (M15) [periplasm] + H+ [periplasm] => 3-Hydroxy N-Desethylamiodarone Glucuronide (3-Hydroxy_MDEA_Glc) (M15) [cytosol] + H+ [cytosol]

62. beta-glucuronidase reaction product export 3-Hydroxy N-Desethylamiodarone (3-Hydroxy_MDEA) (M8), periplasmatic (3OH_MDEAtepp)
   3-Hydroxy N-Desethylamiodarone (3-Hydroxy_MDEA) (M8) [cytosol] => 3-Hydroxy N-Desethylamiodarone (3-Hydroxy_MDEA) (M8) [periplasm]

63. 3-Hydroxy N-Desethylamiodarone (3-Hydroxy_MDEA) (M8) diffusion extracellular to periplasm (3OH_MDEAtex)
   3-Hydroxy N-Desethylamiodarone (3-Hydroxy_MDEA) (M8) [extracellular space] <=> 3-Hydroxy N-Desethylamiodarone (3-Hydroxy_MDEA) (M8) [periplasm]

64. 3-Hydroxymorphinan O-Glucuronide diffusion extracellular to periplasm (3OH_MXN_GLCtex)
   3-Hydroxymorphinan O-Glucuronide [extracellular space] <=> 3-Hydroxymorphinan O-Glucuronide [periplasm]

65. Glucuronate transport in via proton symport 3-Hydroxymorphinan O-Glucuronide, periplasmatic (3OH_MXN_GLCt2pp)
   3-Hydroxymorphinan O-Glucuronide [periplasm] + H+ [periplasm] => 3-Hydroxymorphinan O-Glucuronide [cytosol] + H+ [cytosol]

66. beta-glucuronidase reaction product export 3-Hydroxymorphinan, periplasmatic (3OH_MXNtepp)
   3-Hydroxymorphinan [cytosol] => 3-Hydroxymorphinan [periplasm]

67. 3-Hydroxymorphinan diffusion extracellular to periplasm (3OH_MXNtex)
   3-Hydroxymorphinan [extracellular space] <=> 3-Hydroxymorphinan [periplasm]

68. 4-Aminobutanoate diffusion extracellular to periplasm (4ABUTtex)
   4-Aminobutanoate [extracellular space] <=> 4-Aminobutanoate [periplasm]

69. 4-aminobutyrate reversible transport in via proton symport, irreversible, periplasmatic (ABUTt2pp)
   4-Aminobutanoate [periplasm] + H+ [periplasm] => 4-Aminobutanoate [cytosol] + H+ [cytosol]

70. 4-aminobutyrate/glutamate antiport, periplasmatic (GLUABUTt7pp)
   4-Aminobutanoate [cytosol] + L-glutamate [periplasm] <=> 4-Aminobutanoate [periplasm] + L-glutamate [cytosol]

71. 4-Aminobenzoate diffusion extracellular to periplasm (4ABZtex)
   4-Aminobenzoate [extracellular space] <=> 4-Aminobenzoate [periplasm]

72. 4-aminobenzoic acid transport via proton symport, periplasmatic (4ABZt2pp)
   4-Aminobenzoate [periplasm] + H+ [periplasm] => 4-Aminobenzoate [cytosol] + H+ [cytosol]

73. 4-Dehydroxytempol 1-O-Glucuronide diffusion extracellular to periplasm (4DH_TPNO_1GLCtex)
   4-Dehydroxytempol 1-O-Glucuronide [extracellular space] <=> 4-Dehydroxytempol 1-O-Glucuronide [periplasm]

74. Glucuronate transport in via proton symport 4-Dehydroxytempol 1-O-Glucuronide, periplasmatic (4DH_TPNO_1GLCt2pp)
   4-Dehydroxytempol 1-O-Glucuronide [periplasm] + H+ [periplasm] => 4-Dehydroxytempol 1-O-Glucuronide [cytosol] + H+ [cytosol]

75. beta-glucuronidase reaction product export 4-Dehydroxytempol, periplasmatic (4DH_TPNOtepp)
   4-Dehydroxytempol [cytosol] => 4-Dehydroxytempol [periplasm]

76. 4-Dehydroxytempol diffusion extracellular to periplasm (4DH_TPNOtex)
   4-Dehydroxytempol [extracellular space] <=> 4-Dehydroxytempol [periplasm]

77. 4-OH-midazolam-glucuronide diffusion extracellular to periplasm (4HMDGLUCtex)
   4-OH-midazolam-glucuronide [extracellular space] <=> 4-OH-midazolam-glucuronide [periplasm]

78. Glucuronate transport in via proton symport 4-OH-midazolam-glucuronide, periplasmatic (4HMDGLUCt2pp)
   4-OH-midazolam-glucuronide [periplasm] + H+ [periplasm] => 4-OH-midazolam-glucuronide [cytosol] + H+ [cytosol]

79. (4-hydroxyphenyl)acetaldehyde diffusion extracellular to periplasm (4HOXPACDtex)
   (4-hydroxyphenyl)acetaldehyde [extracellular space] <=> (4-hydroxyphenyl)acetaldehyde [periplasm]

80. (4-hydroxyphenyl)acetaldehyde transport in via proton symport reversible, periplasmatic (4HOXPACDt2rpp)
   (4-hydroxyphenyl)acetaldehyde [periplasm] + H+ [periplasm] <=> (4-hydroxyphenyl)acetaldehyde [cytosol] + H+ [cytosol]

81. beta-glucuronidase reaction product export 4-OH-midazolam, periplasmatic (4OHMDZtepp)
   4-OH-midazolam [cytosol] => 4-OH-midazolam [periplasm]

82. 4-OH-midazolam diffusion extracellular to periplasm (4OHMDZtex)
   4-OH-midazolam [extracellular space] <=> 4-OH-midazolam [periplasm]

83. 4-Hydroxydiclofenac Glucuronide diffusion extracellular to periplasm (4OH_DCF_GLCtex)
   4-Hydroxydiclofenac Glucuronide [extracellular space] <=> 4-Hydroxydiclofenac Glucuronide [periplasm]

84. Glucuronate transport in via proton symport 4-Hydroxydiclofenac Glucuronide, periplasmatic (4OH_DCF_GLCt2pp)
   4-Hydroxydiclofenac Glucuronide [periplasm] + H+ [periplasm] => 4-Hydroxydiclofenac Glucuronide [cytosol] + H+ [cytosol]

85. beta-glucuronidase reaction product export 4-Hydroxydiclofenac, periplasmatic (4OH_DCFtepp)
   4-Hydroxydiclofenac [cytosol] => 4-Hydroxydiclofenac [periplasm]

86. 4-Hydroxydiclofenac diffusion extracellular to periplasm (4OH_DCFtex)
   4-Hydroxydiclofenac [extracellular space] <=> 4-Hydroxydiclofenac [periplasm]

87. 4-Hydroxybenzyl Ketoprofen Glucuronide diffusion extracellular to periplasm (4OH_KP_GLCtex)
   4-Hydroxybenzyl Ketoprofen Glucuronide [extracellular space] <=> 4-Hydroxybenzyl Ketoprofen Glucuronide [periplasm]

88. Glucuronate transport in via proton symport 4-Hydroxybenzyl Ketoprofen Glucuronide, periplasmatic (4OH_KP_GLCt2pp)
   4-Hydroxybenzyl Ketoprofen Glucuronide [periplasm] + H+ [periplasm] => 4-Hydroxybenzyl Ketoprofen Glucuronide [cytosol] + H+ [cytosol]

89. beta-glucuronidase reaction product export 4-Hydroxybenzyl Ketoprofen, periplasmatic (4OH_KPtepp)
   4-Hydroxybenzyl Ketoprofen [cytosol] => 4-Hydroxybenzyl Ketoprofen [periplasm]

90. 4-Hydroxybenzyl Ketoprofen diffusion extracellular to periplasm (4OH_KPtex)
   4-Hydroxybenzyl Ketoprofen [extracellular space] <=> 4-Hydroxybenzyl Ketoprofen [periplasm]

91. 4-Hydroxy Levamisole Glucuronide diffusion extracellular to periplasm (4OH_LEVOLE_GLCtex)
   4-Hydroxy Levamisole Glucuronide [extracellular space] <=> 4-Hydroxy Levamisole Glucuronide [periplasm]

92. Glucuronate transport in via proton symport 4-Hydroxy Levamisole Glucuronide, periplasmatic (4OH_LEVOLE_GLCt2pp)
   4-Hydroxy Levamisole Glucuronide [periplasm] + H+ [periplasm] => 4-Hydroxy Levamisole Glucuronide [cytosol] + H+ [cytosol]

93. beta-glucuronidase reaction product export 4-Hydroxy Levamisole (M1), periplasmatic (4OH_LEVOLEtepp)
   4-Hydroxy Levamisole (M1) [cytosol] => 4-Hydroxy Levamisole (M1) [periplasm]

94. 4-Hydroxy Levamisole (M1) diffusion extracellular to periplasm (4OH_LEVOLEtex)
   4-Hydroxy Levamisole (M1) [extracellular space] <=> 4-Hydroxy Levamisole (M1) [periplasm]

95. 4-Hydroxymethamphetamine Glucuronide diffusion extracellular to periplasm (4OH_METH_GLCtex)
   4-Hydroxymethamphetamine Glucuronide [extracellular space] <=> 4-Hydroxymethamphetamine Glucuronide [periplasm]

96. Glucuronate transport in via proton symport 4-Hydroxymethamphetamine Glucuronide, periplasmatic (4OH_METH_GLCt2pp)
   4-Hydroxymethamphetamine Glucuronide [periplasm] + H+ [periplasm] => 4-Hydroxymethamphetamine Glucuronide [cytosol] + H+ [cytosol]

97. beta-glucuronidase reaction product export 4-Hydroxymethamphetamine, periplasmatic (4OH_METHtepp)
   4-Hydroxymethamphetamine [cytosol] => 4-Hydroxymethamphetamine [periplasm]

98. 4-Hydroxymethamphetamine diffusion extracellular to periplasm (4OH_METHtex)
   4-Hydroxymethamphetamine [extracellular space] <=> 4-Hydroxymethamphetamine [periplasm]

99. 4-Hydroxypropranolol Glucuronide diffusion extracellular to periplasm (4OH_PROPL_GLCtex)
   4-Hydroxypropranolol Glucuronide [extracellular space] <=> 4-Hydroxypropranolol Glucuronide [periplasm]

100. Glucuronate transport in via proton symport 4-Hydroxypropranolol Glucuronide, periplasmatic (4OH_PROPL_GLCt2pp)
   4-Hydroxypropranolol Glucuronide [periplasm] + H+ [periplasm] => 4-Hydroxypropranolol Glucuronide [cytosol] + H+ [cytosol]

101. beta-glucuronidase reaction product export 4-Hydroxypropanolol, periplasmatic (4OH_PROPLtepp)
   4-Hydroxypropanolol [cytosol] => 4-Hydroxypropanolol [periplasm]

102. 4-Hydroxypropanolol diffusion extracellular to periplasm (4OH_PROPLtex)
   4-Hydroxypropanolol [extracellular space] <=> 4-Hydroxypropanolol [periplasm]

103. 4-Hydroxy Triazolam Glucuronide diffusion extracellular to periplasm (4OH_TRZ_GLCtex)
   4-Hydroxy Triazolam Glucuronide [extracellular space] <=> 4-Hydroxy Triazolam Glucuronide [periplasm]

104. Glucuronate transport in via proton symport 4-Hydroxy Triazolam Glucuronide, periplasmatic (4OH_TRZ_GLCt2pp)
   4-Hydroxy Triazolam Glucuronide [periplasm] + H+ [periplasm] => 4-Hydroxy Triazolam Glucuronide [cytosol] + H+ [cytosol]

105. beta-glucuronidase reaction product export 4-Hydroxytriazolam, periplasmatic (4OH_TRZtepp)
   4-Hydroxytriazolam [cytosol] => 4-Hydroxytriazolam [periplasm]

106. 4-Hydroxytriazolam diffusion extracellular to periplasm (4OH_TRZtex)
   4-Hydroxytriazolam [extracellular space] <=> 4-Hydroxytriazolam [periplasm]

107. 4-Hydroxyvoriconazole Glucuronide diffusion extracellular to periplasm (4OH_VCZ_GLCtex)
   4-Hydroxyvoriconazole Glucuronide [extracellular space] <=> 4-Hydroxyvoriconazole Glucuronide [periplasm]

108. Glucuronate transport in via proton symport 4-Hydroxyvoriconazole Glucuronide, periplasmatic (4OH_VCZ_GLCt2pp)
   4-Hydroxyvoriconazole Glucuronide [periplasm] + H+ [periplasm] => 4-Hydroxyvoriconazole Glucuronide [cytosol] + H+ [cytosol]

109. beta-glucuronidase reaction product export 4-Hydroxyvoriconazole, periplasmatic (4OH_VCZtepp)
   4-Hydroxyvoriconazole [cytosol] => 4-Hydroxyvoriconazole [periplasm]

110. 4-Hydroxyvoriconazole diffusion extracellular to periplasm (4OH_VCZtex)
   4-Hydroxyvoriconazole [extracellular space] <=> 4-Hydroxyvoriconazole [periplasm]

111. 5-aminosalicylic acid (Mesalamine) diffusion extracellular to periplasm (5ASAtex)
   5-Aminosalicylic Acid (Mesalamine) [extracellular space] <=> 5-Aminosalicylic Acid (Mesalamine) [periplasm]

112. 5-aminosalicylic acid permease, periplasmatic (5ASAppp)
   5-Aminosalicylic Acid (Mesalamine) [periplasm] <=> 5-Aminosalicylic Acid (Mesalamine) [cytosol]

113. 5-Fluorouracil diffusion extracellular to periplasm (5FURAtex)
   5-Fluorouracil [extracellular space] <=> 5-Fluorouracil [periplasm]

114. 5-Fluorouracil transport via Faciliated Diffusion, periplasmatic (5FURAtpp)
   5-Fluorouracil [periplasm] <=> 5-Fluorouracil [cytosol]

115. 5-Methyltetrahydrofolate diffusion extracellular to periplasm (5MTHFtex)
   5-Methyltetrahydrofolate [extracellular space] <=> 5-Methyltetrahydrofolate [periplasm]

116. 5-hydroxy-fluvastatin-glucuronide diffusion extracellular to periplasm (5OHFVSGLUtex)
   5-hydroxy-fluvastatin-glucuronide [extracellular space] <=> 5-hydroxy-fluvastatin-glucuronide [periplasm]

117. Glucuronate transport in via proton symport 5-hydroxy-fluvastatin-glucuronide, periplasmatic (5OHFVSGLUt2pp)
   5-hydroxy-fluvastatin-glucuronide [periplasm] + H+ [periplasm] => 5-hydroxy-fluvastatin-glucuronide [cytosol] + H+ [cytosol]

118. beta-glucuronidase reaction product export 5-hydroxy-fluvastatin, periplasmatic (5OHFVStepp)
   5-hydroxy-fluvastatin [cytosol] => 5-hydroxy-fluvastatin [periplasm]

119. 5-hydroxy-fluvastatin diffusion extracellular to periplasm (5OHFVStex)
   5-hydroxy-fluvastatin [extracellular space] <=> 5-hydroxy-fluvastatin [periplasm]

120. 5-Hydroxy-Sulfapyridine-O-Glucuronide diffusion extracellular to periplasm (5OH_SULFP_GLCtex)
   5-Hydroxy-Sulfapyridine-O-Glucuronide [extracellular space] <=> 5-Hydroxy-Sulfapyridine-O-Glucuronide [periplasm]

121. Glucuronate transport in via proton symport 5-Hydroxy-Sulfapyridine-O-Glucuronide, periplasmatic (5OH_SULFP_GLCt2pp)
   5-Hydroxy-Sulfapyridine-O-Glucuronide [periplasm] + H+ [periplasm] => 5-Hydroxy-Sulfapyridine-O-Glucuronide [cytosol] + H+ [cytosol]

122. beta-glucuronidase reaction product export 5-Hydroxy-Sulfapyridine, periplasmatic (5OH_SULFPtepp)
   5-Hydroxy-Sulfapyridine [cytosol] => 5-Hydroxy-Sulfapyridine [periplasm]

123. 5-Hydroxy-Sulfapyridine diffusion extracellular to periplasm (5OH_SULFPtex)
   5-Hydroxy-Sulfapyridine [extracellular space] <=> 5-Hydroxy-Sulfapyridine [periplasm]

124. 6-beta-OH-gliclazide-glucuronide diffusion extracellular to periplasm (6BHGLZGLCtex)
   6-beta-OH-gliclazide-glucuronide [extracellular space] <=> 6-beta-OH-gliclazide-glucuronide [periplasm]

125. Glucuronate transport in via proton symport 6-beta-OH-gliclazide-glucuronide, periplasmatic (6BHGLZGLCt2pp)
   6-beta-OH-gliclazide-glucuronide [periplasm] + H+ [periplasm] => 6-beta-OH-gliclazide-glucuronide [cytosol] + H+ [cytosol]

126. beta-glucuronidase reaction product export 6-beta-OH-gliclazide, periplasmatic (6BHGLZtepp)
   6-beta-OH-gliclazide [cytosol] => 6-beta-OH-gliclazide [periplasm]

127. 6-beta-OH-gliclazide diffusion extracellular to periplasm (6BHGLZtex)
   6-beta-OH-gliclazide [extracellular space] <=> 6-beta-OH-gliclazide [periplasm]

128. 6-hydroxy-fluvastatin-glucuronide diffusion extracellular to periplasm (6OHFVSGLUtex)
   6-hydroxy-fluvastatin-glucuronide [extracellular space] <=> 6-hydroxy-fluvastatin-glucuronide [periplasm]

129. Glucuronate transport in via proton symport 6-hydroxy-fluvastatin-glucuronide, periplasmatic (6OHFVSGLUt2pp)
   6-hydroxy-fluvastatin-glucuronide [periplasm] + H+ [periplasm] => 6-hydroxy-fluvastatin-glucuronide [cytosol] + H+ [cytosol]

130. beta-glucuronidase reaction product export 6-hydroxy-fluvastatin, periplasmatic (6OHFVStepp)
   6-hydroxy-fluvastatin [cytosol] => 6-hydroxy-fluvastatin [periplasm]

131. 6-hydroxy-fluvastatin diffusion extracellular to periplasm (6OHFVStex)
   6-hydroxy-fluvastatin [extracellular space] <=> 6-hydroxy-fluvastatin [periplasm]

132. 7-Aminoclonazepam diffusion extracellular to periplasm (7A_CZPtex)
   7-Aminoclonazepam [extracellular space] <=> 7-Aminoclonazepam [periplasm]

133. 7-beta-OH-gliclazide-glucuronide diffusion extracellular to periplasm (7BHGLZGLCtex)
   7-beta-OH-gliclazide-glucuronide [extracellular space] <=> 7-beta-OH-gliclazide-glucuronide [periplasm]

134. Glucuronate transport in via proton symport (in),7-beta-OH-gliclazide-glucuronide, periplasmatic (7BHGLZGLCt2pp)
   7-beta-OH-gliclazide-glucuronide [periplasm] + H+ [periplasm] => 7-beta-OH-gliclazide-glucuronide [cytosol] + H+ [cytosol]

135. beta-glucuronidase reaction product export,7-beta-OH-gliclazide, periplasmatic (7BHGLZtepp)
   7-beta-OH-gliclazide [cytosol] => 7-beta-OH-gliclazide [periplasm]

136. 7-beta-OH-gliclazide diffusion extracellular to periplasm (7BHGLZtex)
   7-beta-OH-gliclazide [extracellular space] <=> 7-beta-OH-gliclazide [periplasm]

137. 7-Dehydrochenodeoxycholate diffusion extracellular to periplasm (7DHCDCHOLtex)
   7-Dehydrochenodeoxycholate [extracellular space] <=> 7-Dehydrochenodeoxycholate [periplasm]

138. 3alpha,12alpha-Dihydroxy-7-oxo-5beta-cholanate diffusion extracellular to periplasm (7OCHOLATEtex)
   3alpha,12alpha-Dihydroxy-7-oxo-5beta-cholanate [extracellular space] <=> 3alpha,12alpha-Dihydroxy-7-oxo-5beta-cholanate [periplasm]

139. Bile acid transport, 7-Dehydrocholate, periplasmatic (BIACt4pp)
   3alpha,12alpha-Dihydroxy-7-oxo-5beta-cholanate [periplasm] + H+ [periplasm] <=> 3alpha,12alpha-Dihydroxy-7-oxo-5beta-cholanate [cytosol] + H+ [cytosol]

140. 7-hydroxy-Efavirenz Glucuronide diffusion extracellular to periplasm (7OH_EFV_GLCtex)
   7-hydroxy-Efavirenz Glucuronide [extracellular space] <=> 7-hydroxy-Efavirenz Glucuronide [periplasm]

141. Glucuronate transport in via proton symport 7-hydroxy-Efavirenz Glucuronide, periplasmatic (7OH_EFV_GLCt2pp)
   7-hydroxy-Efavirenz Glucuronide [periplasm] + H+ [periplasm] => 7-hydroxy-Efavirenz Glucuronide [cytosol] + H+ [cytosol]

142. beta-glucuronidase reaction product export 7-hydroxy-Efavirenz, periplasmatic (7OH_EFVtepp)
   7-hydroxy-Efavirenz [cytosol] => 7-hydroxy-Efavirenz [periplasm]

143. 7-hydroxy-Efavirenz diffusion extracellular to periplasm (7OH_EFVtex)
   7-hydroxy-Efavirenz [extracellular space] <=> 7-hydroxy-Efavirenz [periplasm]

144. 8,14-Dihydroxyefavirenz Glucuronide diffusion extracellular to periplasm (814DIOH_EFV_GLCtex)
   8,14-Dihydroxyefavirenz Glucuronide [extracellular space] <=> 8,14-Dihydroxyefavirenz Glucuronide [periplasm]

145. Glucuronate transport in via proton symport 8 14-Dihydroxyefavirenz Glucuronide, periplasmatic (814DIOH_EFV_GLCt2pp)
   8,14-Dihydroxyefavirenz Glucuronide [periplasm] + H+ [periplasm] => 8,14-Dihydroxyefavirenz Glucuronide [cytosol] + H+ [cytosol]

146. beta-glucuronidase reaction product export 8 14-Dihydroxyefavirenz, periplasmatic (814DIOH_EFVtepp)
   8,14-Dihydroxyefavirenz [cytosol] => 8,14-Dihydroxyefavirenz [periplasm]

147. 8,14-Dihydroxyefavirenz diffusion extracellular to periplasm (814DIOH_EFVtex)
   8,14-Dihydroxyefavirenz [extracellular space] <=> 8,14-Dihydroxyefavirenz [periplasm]

148. 8-hydroxy-Efavirenz Glucuronide diffusion extracellular to periplasm (8OH_EFV_GLCtex)
   8-hydroxy-Efavirenz Glucuronide [extracellular space] <=> 8-hydroxy-Efavirenz Glucuronide [periplasm]

149. Glucuronate transport in via proton symport 8-hydroxy-Efavirenz Glucuronide, periplasmatic (8OH_EFV_GLCt2pp)
   8-hydroxy-Efavirenz Glucuronide [periplasm] + H+ [periplasm] => 8-hydroxy-Efavirenz Glucuronide [cytosol] + H+ [cytosol]

150. beta-glucuronidase reaction product export 8-hydroxy-Efavirenz, periplasmatic (8OH_EFVtepp)
   8-hydroxy-Efavirenz [cytosol] => 8-hydroxy-Efavirenz [periplasm]

151. 8-hydroxy-Efavirenz diffusion extracellular to periplasm (8OH_EFVtex)
   8-hydroxy-Efavirenz [extracellular space] <=> 8-hydroxy-Efavirenz [periplasm]

152. N-Acetyl-5-Aminosalicylic Acid permease, periplasmatic (AC5ASAppp)
   N-Acetyl-5-Aminosalicylic Acid [cytosol] <=> N-Acetyl-5-Aminosalicylic Acid [periplasm]

153. N-Acetyl-5-Aminosalicylic Acid diffusion extracellular to periplasm (AC5ASAtex)
   N-Acetyl-5-Aminosalicylic Acid [extracellular space] <=> N-Acetyl-5-Aminosalicylic Acid [periplasm]

154. acetoacetate diffusion extracellular to periplasm (ACACtex)
   Acetoacetate [extracellular space] <=> Acetoacetate [periplasm]

155. Acetoacetate Transport via Proton Symport, periplasmatic (ACACt2pp)
   Acetoacetate [periplasm] + H+ [periplasm] <=> Acetoacetate [cytosol] + H+ [cytosol]

156. acetaldehyde diffusion extracellular to periplasm (ACALDtex)
   Acetaldehyde [extracellular space] <=> Acetaldehyde [periplasm]

157. Acetaldehyde Reversible Transport, periplasmatic (ACALDtpp)
   Acetaldehyde [periplasm] <=> Acetaldehyde [cytosol]

158. N-acetyl-D-glucosamine diffusion extracellular to periplasm (ACGAMtex)
   N-acetyl-D-glucosamine [extracellular space] <=> N-acetyl-D-glucosamine [periplasm]

159. N-Acetyl-D-glucosamine transport via PEP:Pyr PTS, periplasmatic (ACGAptspp)
   N-acetyl-D-glucosamine [periplasm] + Phosphoenolpyruvate [cytosol] => N-acetyl-D-glucosamine 6-phosphate(2-) [cytosol] + Pyruvate [cytosol]

160. N-Acetylisoniazid permease, periplasmatic (ACISNZDppp)
   N-Acetylisoniazid [cytosol] <=> N-Acetylisoniazid [periplasm]

161. N-Acetylisoniazid diffusion extracellular to periplasm (ACISNZDtex)
   N-Acetylisoniazid [extracellular space] <=> N-Acetylisoniazid [periplasm]

162. Acetaminophen glucuronide diffusion extracellular to periplasm (ACMPGLUtex)
   Acetaminophen glucuronide [extracellular space] <=> Acetaminophen glucuronide [periplasm]

163. Glucuronate transport in via proton symport Acetaminophen glucuronide, periplasmatic (ACMPGLUt2pp)
   Acetaminophen glucuronide [periplasm] + H+ [periplasm] => Acetaminophen glucuronide [cytosol] + H+ [cytosol]

164. Acetaminophen Glucuronide diffusion extracellular to periplasm (ACMP_GLCtex)
   Acetaminophen Glucuronide [extracellular space] <=> Acetaminophen Glucuronide [periplasm]

165. Glucuronate transport in via proton symport Acetaminophen Glucuronide, periplasmatic (ACMP_GLCt2pp)
   Acetaminophen Glucuronide [periplasm] + H+ [periplasm] => Acetaminophen Glucuronide [cytosol] + H+ [cytosol]

166. beta-glucuronidase reaction product export Acetaminophen, periplasmatic (ACMPtepp)
   acetaminophen/ paracetamol [cytosol] => acetaminophen/ paracetamol [periplasm]

167. acetaminophen/ paracetamol diffusion extracellular to periplasm (ACMPtex)
   acetaminophen/ paracetamol [extracellular space] <=> acetaminophen/ paracetamol [periplasm]

168. Acetyl 4-Aminobenzoylglycine Glucuronide diffusion extracellular to periplasm (AC_AMN_B_GLY_GLCtex)
   Acetyl 4-Aminobenzoylglycine Glucuronide [extracellular space] <=> Acetyl 4-Aminobenzoylglycine Glucuronide [periplasm]

169. Glucuronate transport in via proton symport Acetyl 4-Aminobenzoylglycine Glucuronide, periplasmatic (AC_AMN_B_GLY_GLCt2pp)
   Acetyl 4-Aminobenzoylglycine Glucuronide [periplasm] + H+ [periplasm] => Acetyl 4-Aminobenzoylglycine Glucuronide [cytosol] + H+ [cytosol]

170. beta-glucuronidase reaction product export Acetyl 4-Aminobenzoylglycine, periplasmatic (AC_AMN_B_GLYtepp)
   Acetyl 4-Aminobenzoylglycine [cytosol] => Acetyl 4-Aminobenzoylglycine [periplasm]

171. Acetyl 4-Aminobenzoylglycine diffusion extracellular to periplasm (AC_AMN_B_GLYtex)
   Acetyl 4-Aminobenzoylglycine [extracellular space] <=> Acetyl 4-Aminobenzoylglycine [periplasm]

172. acetate diffusion extracellular to periplasm (ACtex)
   Acetate [extracellular space] <=> Acetate [periplasm]

173. acetate transporter, periplasmatic (ACtrpp)
   Acetate [periplasm] <=> Acetate [cytosol]

174. Adenosine diffusion extracellular to periplasm (ADNtex)
   Adenosine [extracellular space] <=> Adenosine [periplasm]

175. Adenosine Transport Cnt3, periplasmatic (ADNCNT3tcpp)
   Adenosine [periplasm] + H+ [periplasm] <=> Adenosine [cytosol] + H+ [cytosol]

176. Adenosylcobalamin diffusion extracellular to periplasm (ADOCBLtex)
   Adenosylcobalamin [extracellular space] <=> Adenosylcobalamin [periplasm]

177. Adenosylcobalamin transport via ABC system, periplasmatic (ADOCBLabcpp)
   Adenosylcobalamin [periplasm] + ATP [cytosol] + H2O [cytosol] => Adenosylcobalamin [cytosol] + ADP [cytosol] + H+ [cytosol] + phosphate [cytosol]